One subsystem of AGORA2 Bacillus subtilis subsp spizizenii str W23, a genome-scale metabolic model of Bacillus subtilis subsp spizizenii str W23, version 2.01: 12 reactions and 14 genes.

1. adenylsuccinate lyase, EC 4.3.2.2
   N6-(1,2-Dicarboxyethyl)-AMP ⇌ AMP + Fumarate  (cytosol)
   Genes: BSUW23_RS03480

2. adenylosuccinate lyase, EC 4.3.2.2
   (S)-2-[5-Amino-1-(5-phospho-D-ribosyl)imidazole-4-carboxamido]succinate ⇌ 5-Amino-1-(5-Phospho-D-ribosyl)imidazole-4-carboxamide + Fumarate  (cytosol)
   Genes: BSUW23_RS03480

3. Phosphoribosylaminoimidazolecarboxamide Formyltransferase, EC 2.1.2.3
   10-Formyltetrahydrofolate + 5-Amino-1-(5-Phospho-D-ribosyl)imidazole-4-carboxamide ⇌ 5-Formamido-1-(5-phospho-D-ribosyl)imidazole-4-carboxamide + 5,6,7,8-Tetrahydrofolate  (cytosol)
   Genes: 655816.3.669_12.peg

4. IMP Cyclohydrolase, EC 2.1.2.3, 3.5.4.10
   Water + IMP ⇌ 5-Formamido-1-(5-phospho-D-ribosyl)imidazole-4-carboxamide  (cytosol)
   Genes: 655816.3.669_12.peg

5. Glutamine Phosphoribosyldiphosphate Amidotransferase, EC 2.4.2.14
   L-glutamine + Water + 5-Phospho-alpha-D-ribose 1-diphosphate → L-glutamate + Diphosphate + 5-Phospho-beta-D-ribosylamine  (cytosol)
   Genes: 655816.3.666.peg

6. phosphoribosylglycinamide synthetase, EC 6.3.4.13
   ATP + Glycine + 5-Phospho-beta-D-ribosylamine → ADP + N1-(5-Phospho-D-ribosyl)glycinamide + proton + hydrogenphosphate  (cytosol)
   Genes: 655816.3.670.peg

7. phosphoribosylglycinamide formyltransferase, irreversible, EC 2.1.2.2
   10-Formyltetrahydrofolate + N1-(5-Phospho-D-ribosyl)glycinamide → N2-Formyl-N1-(5-phospho-D-ribosyl)glycinamide + proton + 5,6,7,8-Tetrahydrofolate  (cytosol)
   Genes: 655816.3.231_4.peg or 655816.3.668_3.peg

8. Phosphoribosylformylglycinamidine Synthase, EC 6.3.5.3
   ATP + N2-Formyl-N1-(5-phospho-D-ribosyl)glycinamide + L-glutamine + Water → ADP + 2-(Formamido)-N1-(5-phospho-D-ribosyl)acetamidine + L-glutamate + proton + hydrogenphosphate  (cytosol)
   Genes: 655816.3.663_7.peg or 655816.3.664_6.peg or 655816.3.665_5.peg

9. phosphoribosylaminoimidazole synthase, EC 6.3.3.1
   ATP + 2-(Formamido)-N1-(5-phospho-D-ribosyl)acetamidine → ADP + 5-amino-1-(5-phospho-D-ribosyl)imidazole + 2 proton + hydrogenphosphate  (cytosol)
   Genes: 655816.3.667_8.peg

10. Phosphoribosylaminoimidazole carboxylase, EC 4.1.1.21
   5-amino-1-(5-phospho-D-ribosyl)imidazole + ATP + Bicarbonate → 5-amino-1-(5-phospho-D-ribosyl)imidazole-4-carboxylate + ADP + proton + hydrogenphosphate  (cytosol)
   Genes: 655816.3.659_22.peg or 655816.3.660_9.peg

11. phosphoribosylaminoimidazolesuccinocarboxamide synthase, EC 6.3.2.6
   5-amino-1-(5-phospho-D-ribosyl)imidazole-4-carboxylate + L-aspartate + ATP → (S)-2-[5-Amino-1-(5-phospho-D-ribosyl)imidazole-4-carboxamido]succinate + ADP + proton + hydrogenphosphate  (cytosol)
   Genes: 655816.3.662_10.peg

12. GAR transformylase-T, EC 2.1.2.-
   ATP + Formate + N1-(5-Phospho-D-ribosyl)glycinamide → ADP + N2-Formyl-N1-(5-phospho-D-ribosyl)glycinamide + proton + hydrogenphosphate  (cytosol)
   Genes: BSUW23_RS01310

Subsystem: Purine synthesis